AGORA2 Staphylococcus aureus subsp aureus ED133: Nucleotide interconversion
Organism: Staphylococcus aureus subsp aureus ED133
67 reactions and 31 genes.

reaction | equation | compartment | EC | gene rule | PMID
2,3-Cyclic UMP 3-nucleotidohydrolase | 2,3-cyclic UMP(1-) + Water → 3-UMP(2-) + proton | cytosol | 3.1.4.16 | SAOV_RS04960 or SAOV_RS00475 | -
2,3-Cyclic CMP 3-nucleotidohydrolase | 2,3-Cyclic CMP + Water → 3-cmp + proton | cytosol | 3.1.4.16 | SAOV_RS00475 or SAOV_RS04960 | -
2,3-Cyclic AMP 3-nucleotidohydrolase | 2,3-Cyclic AMP + Water → 3-AMP(2-) + proton | cytosol | 3.1.4.16 | SAOV_RS00475 or SAOV_RS04960 | -
2,3-Cyclic GMP 3-nucleotidohydrolase | 2,3-Cyclic GMP + Water → 3-GMP + proton | cytosol | 3.1.4.16 | SAOV_RS04960 or SAOV_RS00475 | -
Adenylate Kinase | AMP + ATP ⇌ 2 ADP | cytosol | 2.7.4.3 | 685039.3.2322_17.peg | -
adenylate kinase (Inorganic triphosphate) | AMP + triphosphate(5-) ⇌ ADP + Diphosphate | cytosol | 2.7.4.3 | SAOV_RS11955 | -
Adentylate Kinase (GTP) | AMP + GTP ⇌ ADP + GDP | cytosol | 2.7.4.10, 2.7.4.4 | 685039.3.2322_17.peg | -
Adenylate Cyclase | ATP → 3,5-cyclic AMP(1-) + Diphosphate | cytosol | 4.6.1.1 | SAOV_RS04860 or SAOV_RS04860 | -
ADPribose Diphosphatase | ADPribose + Water → AMP + 2 proton + alpha-D-Ribose 5-phosphate | cytosol | 3.6.1.13 | SAOV_RS07840 | -
3, 5-Bisphosphate Nucleotidase | Water + adenosine 3,5-bismonophosphate(4-) → AMP + hydrogenphosphate | cytosol | 3.1.3.7, 3.1.3.97 | - | -
ATPcytidine 5-Phosphotransferase | ATP + Cytidine → ADP + CMP + proton | cytosol | 2.7.1.213, 2.7.1.48 | SAOV_RS08400 | -
cytidine kinase (GTP) | Cytidine + GTP → CMP + GDP + proton | cytosol | 2.7.1.213, 2.7.1.48 | SAOV_RS08400 | -
Cytidylate Kinase (CMP) | ATP + CMP ⇌ ADP + CDP | cytosol | 2.7.4.14, 2.7.4.25 | SAOV_RS07745 | -
adenylate kinase (CTP) | AMP + CTP ⇌ ADP + CDP | cytosol | - | 685039.3.2322_17.peg | -
Nucleoside-Diphosphate Kinase (ATP:CDP) | ATP + CDP ⇌ ADP + CTP | cytosol | 2.7.4.6 | SAOV_RS07685 | -
ribonucleoside-triphosphate reductase (CTP) | CTP + Reduced thioredoxin → dCTP + Water + Oxidized thioredoxin | cytosol | 1.17.4.2 | SAOV_RS14025 | -
adenylate kinase (dCTP) | AMP + dCTP ⇌ ADP + dCDP | cytosol | - | 685039.3.2322_17.peg | -
Cytidylate Kinase (dCMP) | ATP + dCMP ⇌ ADP + dCDP | cytosol | 2.7.4.13, 2.7.4.14, 2.7.4.25 | SAOV_RS07745 | -
Nucleoside-Diphosphate Kinase (ATP:dCDP) | ATP + dCDP ⇌ ADP + dCTP | cytosol | 2.7.4.6 | SAOV_RS07685 | -
Ribonucleoside-Diphosphate Reductase (CDP) | CDP + Reduced thioredoxin → dCDP + Water + Oxidized thioredoxin | cytosol | 1.17.4.1 | SAOV_RS03940 and SAOV_RS03935 and SAOV_RS03930 | -
Deoxyuridine Kinase (ATP:Deoxyuridine) | ATP + Deoxyuridine → ADP + dUMP + proton | cytosol | 2.7.1.145, 2.7.1.21 | SAOV_RS11355 | -
Thymidylate Synthase | dUMP + 5,10-Methylenetetrahydrofolate → 7,8-Dihydrofolate + dTMP | cytosol | 2.1.1.45 | 685039.3.1500_20.peg | -
DTMP Kinase | ATP + dTMP → ADP + dTDP | cytosol | 2.7.4.12, 2.7.4.13, 2.7.4.9 | SAOV_RS02585 | -
adenylate kinase (dTTP) | AMP + dTTP ⇌ ADP + dTDP | cytosol | - | 685039.3.2322_17.peg | -
Nucleoside-Diphosphate Kinase (ATP:dTDP) | ATP + dTDP ⇌ ADP + dTTP | cytosol | 2.7.4.6 | SAOV_RS07685 | -
Deoxyuridine Phosphorylase | Deoxyuridine + hydrogenphosphate ⇌ 2-Deoxy-D-ribose 1-phosphate + uracil | cytosol | 2.4.2.1, 2.4.2.2, 2.4.2.3, 2.4.2.4 | (SAOV_RS00430 or SAOV_RS11460 or SAOV_RS02240) or SAOV_RS11445 | -
Inosine hydrolase | Water + Inosine → Hypoxanthine + D-ribose | cytosol | 3.2.2.8 | SAOV_RS00940 | -
Nucleoside-Diphosphate Kinase (ATP:GDP) | ATP + GDP ⇌ ADP + GTP | cytosol | 2.7.4.6 | SAOV_RS07685 | -
Nucleoside-Diphosphate Kinase (ATP:UDP) | ATP + UDP ⇌ ADP + UTP | cytosol | 2.7.4.6 | 685039.3.1541_16.peg | -
CTP Synthase (NH3) | ATP + Ammonium + UTP → ADP + CTP + 2 proton + hydrogenphosphate | cytosol | 6.3.4.2 | SAOV_RS11395 | -
UTPcytidine 5-phosphotransferase | Cytidine + UTP → CMP + proton + UDP | cytosol | 2.7.1.48 | SAOV_RS08400 | -
ribonucleoside-triphosphate reductase (UTP) | Reduced thioredoxin + UTP → dUTP + Water + Oxidized thioredoxin | cytosol | 1.17.4.2 | SAOV_RS14025 | -
adenylate kinase (dUTP) | AMP + dUTP ⇌ ADP + dUDP | cytosol | - | 685039.3.2322_17.peg | -
Nucleoside-Diphosphate Kinase (ATP:dUDP) | ATP + dUDP ⇌ ADP + dUTP | cytosol | 2.7.4.6 | SAOV_RS07685 | -
Uridine triphosphate:AMP phosphotransferase | AMP + UTP ⇌ ADP + UDP | cytosol | 2.7.4.10 | 685039.3.2322_17.peg | -
5-Nucleotidase (AMP) | AMP + Water → Adenosine + hydrogenphosphate | cytosol | 3.1.3.5 | SAOV_RS00125 | -
Purine-Nucleoside Phosphorylase (Adenosine) | Adenosine + hydrogenphosphate ⇌ Adenine + alpha-D-Ribose 1-phosphate | cytosol | 2.4.2.1 | SAOV_RS02240 or SAOV_RS11460 or SAOV_RS00430 | -
Purine-Nucleoside Phosphorylase (Xanthosine) | hydrogenphosphate + xanthosine ⇌ alpha-D-Ribose 1-phosphate + Xanthine | cytosol | 2.4.2.-, 2.4.2.1 | SAOV_RS11460 or SAOV_RS00430 or SAOV_RS02240 | -
Ribonucleoside-Diphosphate Reductase (ADP) | ADP + Reduced thioredoxin → dADP + Water + Oxidized thioredoxin | cytosol | 1.17.4.1 | SAOV_RS03930 and SAOV_RS03940 and SAOV_RS03935 | -
adenylate kinase (dATP) | AMP + dATP ⇌ ADP + dADP | cytosol | - | 685039.3.2322_17.peg | -
guanylate kinase (GMPdATP) | dATP + GMP ⇌ dADP + GDP | cytosol | 2.7.4.8 | SAOV_RS06280 | -
Nucleoside-Diphosphate Kinase (ATP:dADP) | ATP + dADP ⇌ ADP + dATP | cytosol | 2.7.4.6 | SAOV_RS07685 | -
ATP:AMP Phosphotransferase Ec:2.7.4.11 | ATP + dAMP(2-) ⇌ ADP + dADP | cytosol | 2.7.4.11 | SAOV_RS11955 | -
Ribonucleoside-Diphosphate Reductase (GDP) | GDP + Reduced thioredoxin → dGDP + Water + Oxidized thioredoxin | cytosol | 1.17.4.1 | SAOV_RS03930 and SAOV_RS03935 and SAOV_RS03940 | -
adenylate kinase (dGTP) | AMP + dGTP ⇌ ADP + dGDP | cytosol | - | 685039.3.2322_17.peg | -
Deoxyguanylate Kinase (dGMP:ATP) | ATP + dGMP ⇌ ADP + dGDP | cytosol | 2.7.4.12, 2.7.4.13, 2.7.4.8 | SAOV_RS06280 | -
Nucleoside-Diphosphate Kinase (ATP:dGDP) | ATP + dGDP ⇌ ADP + dGTP | cytosol | 2.7.4.6 | SAOV_RS07685 | -
Ribonucleoside-Diphosphate Reductase (UDP) | Reduced thioredoxin + UDP → dUDP + Water + Oxidized thioredoxin | cytosol | 1.17.4.1 | SAOV_RS03935 and SAOV_RS03940 and SAOV_RS03930 | -
ribonucleoside-triphosphate reductase (ATP) | ATP + Reduced thioredoxin → dATP + Water + Oxidized thioredoxin | cytosol | 1.17.4.2 | SAOV_RS14025 | -
ribonucleoside-triphosphate reductase (GTP) | GTP + Reduced thioredoxin → dGTP + Water + Oxidized thioredoxin | cytosol | 1.17.4.2 | SAOV_RS14025 | -
Thymidine Kinase (ATP:Thymidine) | ATP + Thymidine → ADP + dTMP + proton | cytosol | 2.7.1.145, 2.7.1.21 | SAOV_RS11355 | -
uridylate kinase (UMP) | ATP + UMP → ADP + UDP | cytosol | 2.7.4.22 | - | -
Adenylosuccinate Synthase | L-aspartate + GTP + IMP → N6-(1,2-Dicarboxyethyl)-AMP + GDP + 2 proton + hydrogenphosphate | cytosol | 6.3.4.4 | 685039.3.18.peg | -
ITPcytidine 5-phosphotransferase | Cytidine + ITP(3-) → CMP + proton + IDP(3-) | cytosol | 2.7.4.14 | SAOV_RS07745 | -
Nucleoside-Diphosphate Kinase (ATP:IDP) | ATP + IDP(3-) ⇌ ADP + ITP(3-) | cytosol | 2.7.4.6 | SAOV_RS07685 | -
Deoxyadenosine Kinase | ATP + 2-deoxyadenosine → ADP + dAMP(2-) + proton | cytosol | 2.7.1.145, 2.7.1.74, 2.7.1.76 | (SAOV_RS03040 or SAOV_RS03045) and (SAOV_RS03045 or SAOV_RS03040) | -
5-Nucleotidase (dAMP) | dAMP(2-) + Water → 2-deoxyadenosine + hydrogenphosphate | cytosol | 3.1.3.5, 3.1.3.89 | SAOV_RS00125 | -
Guanylate Kinase (GMP:ATP) | ATP + GMP ⇌ ADP + GDP | cytosol | 2.7.4.8 | SAOV_RS06280 | -
GMP Reductase | GMP + 2 proton + Nicotinamide adenine dinucleotide phosphate - reduced → IMP + Nicotinamide adenine dinucleotide phosphate + Ammonium | cytosol | 1.7.1.7 | 685039.3.1404.peg | -
IMP Dehydrogenase | Water + IMP + Nicotinamide adenine dinucleotide → proton + Nicotinamide adenine dinucleotide - reduced + Xanthosine 5-phosphate | cytosol | 1.1.1.205 | 685039.3.438_19.peg | -
GMP Synthase | ATP + L-glutamine + Water + Xanthosine 5-phosphate → AMP + L-glutamate + GMP + 2 proton + Diphosphate | cytosol | 6.3.5.2 | 685039.3.437_17.peg | -
5-Nucleotidase (GMP) | GMP + Water → Guanosine + hydrogenphosphate | cytosol | 3.1.3.5 | SAOV_RS00125 | -
Guanosine ribohydrolase | Guanosine + Water → Guanine + D-ribose | cytosol | 3.2.2.1 | SAOV_RS00940 | -
5-Nucleotidase (XMP) | Water + Xanthosine 5-phosphate → hydrogenphosphate + xanthosine | cytosol | 3.1.3.5 | SAOV_RS00125 | -
Xanthosine hydrolase | Water + xanthosine → D-ribose + Xanthine | cytosol | 3.2.2.8 | SAOV_RS00940 | -
5-Nucleotidase (dGMP) | dGMP + Water → Deoxyguanosine + hydrogenphosphate | cytosol | 3.1.3.5, 3.1.3.89 | SAOV_RS00125 | -
ATP:Deoxyguanosine 5-Phosphotransferase | ATP + Deoxyguanosine → ADP + dGMP + proton | cytosol | 2.7.1.113 | (SAOV_RS03045 or SAOV_RS03040) and (SAOV_RS03040 or SAOV_RS03045) | -